3-chlorocatechol degradation II (ortho) in an organism or community that the file does not name
Subsystem of GCA_000012845.1 (dienerlab/2026_strain_course), a genome-scale metabolic model of an organism or community that the file does not name. It holds 3 reactions and 1 gene.

1. 3-oxoadipate:NAD+ oxidoreductase (rxn02141_c0), EC 1.3.1.32
   H+ + NADH + Maleylacetate → NAD + 3-Oxoadipate  (cytosol)
   Genes: CP000140_1_2118

2. 3-oxoadipate:NADP+ oxidoreductase (rxn02142_c0), EC 1.3.1.32
   H+ + NADPH + Maleylacetate → NADP + 3-Oxoadipate  (cytosol)
   Genes: CP000140_1_2118

3. maleylacetate reductase (rxn16086_c0), EC 1.3.1.32
   H+ + NADH + 5-Methylmaleylacetate → NAD + 2-Methyl-3-oxoadipate  (cytosol)
   Genes: CP000140_1_2118